Path2Models BMID000000142300: Tropane, piperidine and pyridine alkaloid biosynthesis
Organism: Chlamydia trachomatis A/7249
1 reaction and 1 gene.
The model assigns no subsystems; reactions are grouped by the KEGG pathway of their KEGG reaction, so a group may be only a fragment of its pathway. Arrows are two-way because the pipeline did not curate directions.

1. L-Phenylalanine:2-oxoglutarate aminotransferase, EC 2.6.1.1, 2.6.1.24, 2.6.1.42, 2.6.1.5, 2.6.1.57, 2.6.1.58, 2.6.1.60, 2.6.1.7, 2.6.1.9
   2-oxoglutarate + L-phenylalanine <=> keto-phenylpyruvate + L-glutamate  (intracellular)
   Genes: MetaCyc_GJU4_672_MONOMER